One subsystem of Path2Models BMID000000142588, a genome-scale metabolic model of Terriglobus roseus (strain DSM 18391 / NRRL B-41598 / KBS 63): 1 reaction and 3 genes.
The model assigns no subsystems; reactions are grouped by the KEGG pathway of their KEGG reaction, so a group may be only a fragment of its pathway. Arrows are two-way because the pipeline did not curate directions.

1. Palmitoyl-CoA hydrolase, EC 3.1.2.2, 3.1.2.22
   H2O + palmitoyl-CoA <-> H(+) + palmitate + CoA  (intracellular)
   Genes: Terro_2268 or Terro_2632 or Terro_1735

Genes: Terro_2268, Terro_2632, Terro_1735

Subsystem: Fatty acid elongation